Streptomycin biosynthesis in an organism or community that the file does not name
Subsystem of 1496.2748.PATRIC.KEGGprot.bhi (csbl/cdifficile_diet_interactions), a genome-scale metabolic model of an organism or community that the file does not name. It holds 6 reactions and 17 genes.
The model file names no subsystems; reactions are grouped by the subsystem or pathway that their identifiers have in BiGG, VMH, KEGG or MetaCyc, so a group may be only a fragment of its pathway.
The model names genes by KEGG entries, such as pnr:AT302_01195. These are probably homologs, not this organism's own genes.

1. Hexokinase, EC 2.7.1.1, 2.7.1.2
   ATP + D-Glucose <=> ADP + H+ + D-glucose-6-phosphate  (cytosol)
   Genes: pnr:AT302_01195 or vil:CFK37_10350 or upv:EJN92_03410 or plw:D5F53_09795 or aqt:FN924_15425 or bce:BC0441 or myl:C3E77_01360 or masw:AM586_23275 or mfla:GO485_10425 or cdc:CD196_2305

2. myo-Inositol:NAD+ 2-oxidoreductase, EC 1.1.1.18
   L-Inositol + NAD <=> 2-Inosose + NADH + H+  (cytosol)
   Genes: str:Sterm_4008 or phy:AJ81_08215

3. Dttp:Alpha-D-Glucose-1-Phosphate Thymidylyltransferase, EC 2.7.7.24
   Glucose-1-phosphate + TTP <=> PPi + dTDPglucose  (cytosol)
   Genes: cdc:CD196_0237

4. Dtdp-Glucose 4,6-Dehydratase, EC 4.2.1.46
   dTDPglucose => H2O + dTDP-4-oxo-6-deoxy-D-glucose  (cytosol)
   Genes: cdc:CD196_0239 or fus:HMPREF0409_01004

5. dTDP-4-dehydro-6-deoxy-D-glucose 3,5-epimerase, EC 5.1.3.13
   dTDP-4-oxo-6-deoxy-D-glucose <=> dTDP-4-oxo-L-rhamnose  (cytosol)
   Genes: cdc:CD196_0238

6. Dtdp-4-Dehydrorhamnose Reductase, EC 1.1.1.133
   dTDP-4-oxo-L-rhamnose + NADPH + H+ <=> dTDP-rhamnose + NADP  (cytosol)
   Genes: cdc:CD196_0236